Biotin metabolism in Helicobacter pylori CPY1313
Subsystem of AGORA2 Helicobacter pylori CPY1313, a genome-scale metabolic model of Helicobacter pylori CPY1313, version 2.01. It holds 8 reactions and 9 genes.
Reactions are grouped by the subsystem they have in other AGORA2 strains.

reaction | equation | compartment | EC | gene rule | PMID
AOXSr: 8-amino-7-oxononanoate synthase | L-alanine + H+ + Pimeloyl-CoA <-> 8-Amino-7-oxononanoate + CO2 + CoA | cytoplasm | 2.3.1.47 | - | -
AMAOTr: adenosylmethionine-8-amino-7-oxononanoate transaminase | 8-Amino-7-oxononanoate + S-Adenosyl-L-methionine <-> S-Adenosyl-4-methylthio-2-oxobutanoate + 7,8-Diaminononanoate | cytoplasm | 2.6.1.62 | 992014.3.7.peg | -
DBTS: dethiobiotin synthase | ATP + CO2 + 7,8-Diaminononanoate -> ADP + Dethiobiotin + 3 H+ + phosphate | cytoplasm | 6.3.3.3 | 992014.3.1420.peg | -
BTS4: Biotin synthase | S-Adenosyl-L-methionine + Dethiobiotin + Sulfur -> Biotin + 5-Deoxyadenosine + H+ + L-methionine | cytoplasm | 2.8.1.6 | 992014.3.1429.peg | -
BSORx: Biotin sulfoxide reductase | d-biotin d-sulfoxide + H+ + NADH -> Biotin + H2O + NAD+ | cytoplasm | 1.-.-.- | AYS61_RS05005 or AYS61_RS05010 or WP_002205252.1 | -
BSORy: Biotin sulfoxide reductase | d-biotin d-sulfoxide + H+ + NADPH -> Biotin + H2O + NADP+ | cytoplasm | 1.-.-.- | WP_002205252.1 or AYS61_RS05010 or AYS61_RS05005 | -
BTNCLi: biotin-carboxyl-carrier-protein:carbon-dioxide ligase (ADP-forming) | Holocarboxylase (biotin covalent bound to Lys residue of apoC) + ATP + Bicarbonate -> ADP + Carboxybiotin-carboxyl-carrier protein + H+ + phosphate | cytoplasm | - | AYS61_RS05195 and unknown gene and AYS61_RS05190 and unknown gene | -
MALCOAMT: Malonyl-CoA methyltransferase BioC | S-Adenosyl-L-methionine + Malonyl-CoA -> S-Adenosyl-L-homocysteine + Malonyl-CoA methyl ester | cytoplasm | 2.1.1.197 | 992014.3.1314_2.peg | -